One subsystem of Path2Models BMID000000142624, a genome-scale metabolic model of Corynebacterium callunae DSM 20147: 8 reactions and 9 genes.
The model assigns no subsystems; reactions are grouped by the KEGG pathway of their KEGG reaction, so a group may be only a fragment of its pathway. Arrows are two-way because the pipeline did not curate directions.

1. Succinate-semialdehyde:NADP+ oxidoreductase, EC 1.2.1.16, 1.2.1.79
   2 H(+) + succinate(2-) + NADPH <-> 4-oxobutanoate + H2O + NADP(+)  (intracellular)
   Genes: H924_00425 or H924_02335 or H924_11405 or H924_11415

2. Succinate-semialdehyde:NAD+ oxidoreductase, EC 1.2.1.16, 1.2.1.24
   2 H(+) + NADH(2-) + succinate(2-) <-> 4-oxobutanoate + H2O + NAD(+)  (intracellular)
   Genes: H924_00425 or H924_02335 or H924_11405 or H924_11415

3. 3,4-dihydroxyphenylethyleneglycol:NAD+ oxidoreductase, EC 1.1.1.1
   3,4-dihydroxyphenylethyleneglycol + NAD(+) <-> H(+) + NADH(2-) + 3,4-dihydroxymandelaldehyde  (intracellular)
   Genes: H924_11795

4. 3-Maleylpyruvate cis-trans-isomerase, EC 5.2.1.2, 5.2.1.4
   3-maleylpyruvate <-> 3-fumarylpyruvate  (intracellular)
   Genes: H924_12660

5. Gentisate:oxygen 1,2-oxidoreductase (decyclizing), EC 1.13.11.4
   H(+) + 3-maleylpyruvate <-> dioxygen + 2,5-dihydroxybenzoate  (intracellular)
   Genes: H924_12670

6. L-Tyrosine:oxygen oxidoreductase (deaminating), EC 1.4.3.2
   H(+) + H2O + dioxygen + L-tyrosine zwitterion <-> H(+) + NH4(+) + 3-(4-hydroxyphenyl)pyruvate + hydrogen peroxide  (intracellular)
   Genes: H924_00955 or H924_08840

7. L-tyrosine:2-oxoglutarate aminotransferase, EC 2.6.1.1, 2.6.1.5, 2.6.1.57, 2.6.1.9
   2-oxoglutarate + L-tyrosine zwitterion <-> 3-(4-hydroxyphenyl)pyruvate + L-glutamate  (intracellular)
   Genes: H924_00955 or H924_08840

8. L-tyrosine:pyruvate aminotransferase, EC 2.6.1.58
   pyruvate + L-tyrosine zwitterion <-> 3-(4-hydroxyphenyl)pyruvate + L-alanine zwitterion  (intracellular)
   Genes: H924_00955 or H924_08840

Genes: H924_00425, H924_02335, H924_11405, H924_11415, H924_11795, H924_12660, H924_12670, H924_00955, H924_08840

Subsystem: Tyrosine metabolism